AGORA2 Enterococcus faecalis T1: Pyrimidine synthesis
Organism: Enterococcus faecalis T1
22 reactions and 18 genes.

reaction | equation | compartment | EC | gene rule | PMID
Carbamoyl-Phosphate Synthase (Glutamine-Hydrolysing) | 2 ATP + L-glutamine + H2O + Bicarbonate => 2 ADP + Carbamoyl phosphate + L-glutamate + 2 H+ + phosphate | cytosol | 6.3.5.5 | 565636.4.1704_4.peg or 565636.4.1705_1.peg | -
aspartate carbamoyltransferase | L-aspartate + Carbamoyl phosphate => N-Carbamoyl-L-aspartate + H+ + phosphate | cytosol | 2.1.3.2 | 565636.4.1702_5.peg | -
Dihydroorotase | (S)-dihydroorotate + H2O <=> N-Carbamoyl-L-aspartate + H+ | cytosol | 3.5.2.3 | 565636.4.1703_6.peg | -
CTP Synthase (Glutamine) | ATP + L-glutamine + H2O + UTP => ADP + CTP + L-glutamate + 2 H+ + phosphate | cytosol | 6.3.4.2 | 565636.4.2236_19.peg | -
Fumarate dependent DHORD | (S)-dihydroorotate + Fumarate => Orotate + Succinate | cytosol | 1.3.98.1 | 565636.4.2526_8.peg or 565636.4.350_9.peg | -
Orotidine-5-phosphate pyrophosphate phosphoribosyltransferase | Orotate + 5-Phospho-alpha-D-ribose 1-diphosphate => Orotidine 5-phosphate + Diphosphate | cytosol | 2.4.2.10 | 565636.4.1709_13.peg | -
Orotidine-5-Phosphate Decarboxylase | H+ + Orotidine 5-phosphate => CO2 + UMP | cytosol | 4.1.1.23 | 565636.4.1708_14.peg | -
Uridine Kinase (ATP:Uridine) | ATP + Uridine => ADP + H+ + UMP | cytosol | 2.7.1.213, 2.7.1.48 | EFAG_RS09435 or WP_002355702.1 | -
cytidine kinase (dCTP:Cytidine) | Cytidine + dCTP => CMP + dCDP + H+ | cytosol | 2.7.1.48 | EFAG_RS09435 | -
cytidine kinase (dUTP:Cytidine) | Cytidine + dUTP => CMP + dUDP + H+ | cytosol | 2.7.1.48 | EFAG_RS09435 | -
cytidine kinase (dATP:Cytidine) | Cytidine + dATP => CMP + dADP + H+ | cytosol | 2.7.1.48 | EFAG_RS09435 | -
cytidine kinase (dGTP:Cytidine) | Cytidine + dGTP => CMP + dGDP + H+ | cytosol | 2.7.1.48 | EFAG_RS09435 | -
cytidine kinase (dTTP:Cytidine) | Cytidine + dTTP => CMP + dTDP + H+ | cytosol | 2.7.1.48 | EFAG_RS09435 | -
uridine kinase (GTP:Uridine) | GTP + Uridine => GDP + H+ + UMP | cytosol | 2.7.1.48 | EFAG_RS09435 or WP_002355702.1 | -
uridine kinase (ITP:Uridine) | ITP(3-) + Uridine => H+ + IDP(3-) + UMP | cytosol | 2.7.1.48 | EFAG_RS09435 or WP_002355702.1 | -
uridine kinase (UTP:Uridine) | Uridine + UTP => H+ + UDP + UMP | cytosol | 2.7.1.48 | EFAG_RS09435 | -
uridine kinase (dCTP:Uridine) | dCTP + Uridine => dCDP + H+ + UMP | cytosol | 2.7.1.48 | EFAG_RS09435 | -
uridine kinase (dUTP:Uridine) | dUTP + Uridine => dUDP + H+ + UMP | cytosol | 2.7.1.48 | EFAG_RS09435 | -
uridine kinase (dATP:Uridine) | dATP + Uridine => dADP + H+ + UMP | cytosol | 2.7.1.48 | EFAG_RS09435 | -
uridine kinase (dGTP:Uridine) | dGTP + Uridine => dGDP + H+ + UMP | cytosol | 2.7.1.48 | EFAG_RS09435 | -
uridine kinase (dTTP:Uridine) | dTTP + Uridine => dTDP + H+ + UMP | cytosol | 2.7.1.48 | EFAG_RS09435 | -
yUMP synthetase | alpha-D-Ribose 5-phosphate + uracil <=> H2O + Pseudouridine 5-phosphate | cytosol | 4.2.1.70 | ((EFAG_RS06835 or EFAG_RS11710) and EFAG_RS18025) or ((WP_002357624.1 or EFAG_RS17110) and unknown genes and EFAG_RS08685 and unknown gene and EFAG_RS16230) | -

Genes: 565636.4.1702_5.peg, 565636.4.1704_4.peg, 565636.4.1705_1.peg, 565636.4.2236_19.peg, 565636.4.2526_8.peg, 565636.4.350_9.peg, 565636.4.1703_6.peg, 565636.4.1708_14.peg, 565636.4.1709_13.peg, EFAG_RS09435, WP_002355702.1, EFAG_RS06835, EFAG_RS11710, EFAG_RS18025, WP_002357624.1, EFAG_RS17110, EFAG_RS08685, EFAG_RS16230